Toluene degradation in an organism or community that the file does not name
Subsystem of 1496.3071.PATRIC.KEGGprot.bhi (csbl/cdifficile_diet_interactions), a genome-scale metabolic model of an organism or community that the file does not name. It holds 7 reactions and 4 genes.
The model file names no subsystems; reactions are grouped by the subsystem or pathway that their identifiers have in BiGG, VMH, KEGG or MetaCyc, so a group may be only a fragment of its pathway.
The model names genes by KEGG entries, such as marj:MARI_05380. These are probably homologs, not this organism's own genes.

1. Toluene,NADPH:oxogen oxidoreductase (2-hydroxylating) (rxn02540_c), EC 1.14.13.7
   Toluol + NADPH + O2 + H+ → o-Cresol + H2O + NADP  (cytosol)
   Genes: marj:MARI_05380

2. o-Cresol,NADPH:oxogen oxidoreductase (2-hydroxylating) (rxn02577_c), EC 1.14.13.7
   NADPH + O2 + H+ + o-Cresol → 3-Methylcatechol + H2O + NADP  (cytosol)
   Genes: marj:MARI_05380

3. 4-Methylmuconolactone lyase (decyclizing) (rxn03612_c), EC 5.5.1.1, 5.5.1.7
   4-Methylmuconolactone → H+ + 3-Methyl-cis,cis-muconate  (cytosol)
   Genes: bkw:BkAM31D_16425

4. muconate cycloisomerase (rxn16091_c), EC 5.5.1.1
   3-Methyl-cis,cis-muconate + H+ ⇌ 3-Methylmuconolactone  (cytosol)
   Genes: bkw:BkAM31D_16425

5. Dienelactone Hydrolase (rxn16084_c), EC 3.1.1.45
   2-Chloro-5-methyl-cis-dienelactone + H2O ⇌ 2-Chloro-5-methylmaleylacetate + H+  (cytosol)
   Genes: mgy:MGMSRv2__3679 or pla:Plav_2252

6. Dienelactone Hydrolase (rxn16082_c), EC 3.1.1.45
   3-Chloro-2-methylmaleylacetate + H+ → 3-Chloro-2-methyldienelactone + H2O  (cytosol)
   Genes: mgy:MGMSRv2__3679 or pla:Plav_2252

7. 4-hydroxybenzaldehyde:NAD+ oxidoreductase (rxn00957_c), EC 1.2.1.28, 1.2.1.64
   p-Hydroxybenzaldehyde + H2O + NAD ⇌ NADH + 2 H+ + 4-Hydroxybenzoate  (cytosol)

Genes: marj:MARI_05380, bkw:BkAM31D_16425, mgy:MGMSRv2__3679, pla:Plav_2252